A KEGG organism pathway
Organism: Serratia plymuthica 4Rx13 (Prokaryotes > Bacteria > Enterobacteria > Serratia)
Genes are placed on KEGG's reference pathway by orthology. The organism may not use every step.

## Reaction sequence 1
1) UDP-glucose => UDP-glucuronate. UDP-glucose + H2O + 2 NAD+ <=> UDP-glucuronate + 2 NADH + 2 H+ (R00286, EC 1.1.1.22). Catalysed by UDPglucose 6-dehydrogenase: udg (SOD_c25490).
2) UDP-glucuronate <=> UDP-D-galacturonate (R01385, EC 5.1.3.6). Catalysed by UDP-glucuronate 4-epimerase: SOD_c25480.

## Reaction sequence 2 (genes listed for only part of it)
1) Ascorbate => L-Ascorbate 6-phosphate. Protein N(pi)-phospho-L-histidine + Ascorbate <=> Protein histidine + L-Ascorbate 6-phosphate (R07671, EC 2.7.1.194). Catalysed by ascorbate PTS system EIIA or EIIAB component: ulaC (SOD_c20830); ascorbate PTS system EIIB component: SOD_c20870; ascorbate PTS system EIIC component: ulaA (SOD_c20860).
2) L-Ascorbate 6-phosphate => 3-Dehydro-L-gulonate 6-phosphate. Reaction R07677. No gene is listed for this step.
3) 3-Dehydro-L-gulonate 6-phosphate => L-Xylulose 5-phosphate. 3-Dehydro-L-gulonate 6-phosphate + H+ <=> L-Xylulose 5-phosphate + CO2 (R07125, EC 4.1.1.85). Catalysed by 3-dehydro-L-gulonate-6-phosphate decarboxylase: sgbH (SOD_c38970).
4) L-Xylulose 5-phosphate => L-Ribulose 5-phosphate. L-Ribulose 5-phosphate <=> L-Xylulose 5-phosphate (R03244, EC 5.1.3.22). Catalysed by L-ribulose-5-phosphate 3-epimerase: sgbU (SOD_c38980).
5) L-Ribulose 5-phosphate <=> D-Xylulose 5-phosphate (R05850, EC 5.1.3.4). Catalysed by L-ribulose-5-phosphate 4-epimerase: araD (SOD_c24970), sgbE (SOD_c38990).

## Further reactions
* L-Gulonate <=> L-Gulono-1,4-lactone. L-Gulono-1,4-lactone + H2O <=> L-Gulonate (R02933, EC 3.1.1.17). Catalysed by gluconolactonase: gnl (SOD_c38920).
* D-Glucarate <=> 5-Dehydro-4-deoxy-D-glucarate. D-Glucarate <=> 5-Dehydro-4-deoxy-D-glucarate + H2O (R02752, EC 4.2.1.40). Catalysed by glucarate dehydratase: gudD (SOD_c06600).
* 2,5-Dioxopentanoate <=> 2-Oxoglutarate. 2,5-Dioxopentanoate + NADP+ + H2O <=> 2-Oxoglutarate + NADPH + H+ (R00264, EC 1.2.1.26). Catalysed by 2,5-dioxopentanoate dehydrogenase: aldH (SOD_c16630).
* 5-Dehydro-4-deoxy-D-glucarate <=> 2-Hydroxy-3-oxopropanoate + Pyruvate. 5-Dehydro-4-deoxy-D-glucarate <=> Pyruvate + 2-Hydroxy-3-oxopropanoate (R02754, EC 4.1.2.20). Catalysed by 2-dehydro-3-deoxyglucarate aldolase: garL (SOD_c06610).
* 2-Hydroxy-3-oxopropanoate + Pyruvate <=> 2-Dehydro-3-deoxy-D-glucarate (R03277, EC 4.1.2.20). Catalysed by 2-dehydro-3-deoxyglucarate aldolase: garL.
* D-Glucarate <=> 2-Dehydro-3-deoxy-D-glucarate. D-Glucarate <=> 2-Dehydro-3-deoxy-D-glucarate + H2O (R08056, EC 4.2.1.40). Catalysed by glucarate dehydratase: gudD.
* D-Galacturonate => D-Galactaro-1,5-lactone. D-Galacturonate + NAD+ <=> D-Galactaro-1,5-lactone + NADH + H+ (R10841, EC 1.1.1.203). Catalysed by uronate dehydrogenase: SOD_c00800.
* L-Galactonate => D-Tagaturonate. L-Galactonate + NAD+ <=> D-Tagaturonate + NADH + H+ (R12146, EC 1.1.1.414). Catalysed by L-galactonate 5-dehydrogenase: yjjN (SOD_c12980).
* 3-Dehydro-L-gulonate <=> (4R,5S)-4,5,6-Trihydroxy-2,3-dioxohexanoate. 3-Dehydro-L-gulonate + NAD+ <=> (4R,5S)-4,5,6-Trihydroxy-2,3-dioxohexanoate + NADH + H+ (R02637, EC 1.1.1.130). Catalysed by 3-dehydro-L-gulonate 2-dehydrogenase: dlgD (SOD_c38930).
* 3-Dehydro-L-gulonate <=> (4R,5S)-4,5,6-Trihydroxy-2,3-dioxohexanoate. 3-Dehydro-L-gulonate + NADP+ <=> (4R,5S)-4,5,6-Trihydroxy-2,3-dioxohexanoate + NADPH + H+ (R02639, EC 1.1.1.130). Catalysed by 3-dehydro-L-gulonate 2-dehydrogenase: dlgD.
* D-Galactarate <=> 5-Dehydro-4-deoxy-D-glucarate. D-Galactarate <=> 5-Dehydro-4-deoxy-D-glucarate + H2O (R05608, EC 4.2.1.42). Catalysed by galactarate dehydratase: garD (SOD_c06570).
* 3-Dehydro-L-gulonate => 3-Dehydro-L-gulonate 6-phosphate. 3-Dehydro-L-gulonate + ATP <=> 3-Dehydro-L-gulonate 6-phosphate + ADP (R07127, EC 2.7.1.53). Catalysed by L-xylulokinase: lyx (SOD_c38960).

The pathway described above: Ascorbate and aldarate metabolism - Serratia plymuthica 4Rx13
KEGG pathway srl00053
Class: Metabolism > Carbohydrate metabolism

## Modules complete in this genome
* UDP-GlcA/GalA biosynthesis, UDP-Glc => UDP-GlcA => UDP-GalA (M00999)
